EMBL GEMs Escherichia coli O83 H1 str NRG 857C: Fatty acid activation
Organism: Escherichia coli O83 H1 str NRG 857C
5 reactions and 1 gene.
The model file names no subsystems; reactions are grouped by the subsystem or pathway that their identifiers have in BiGG, VMH, KEGG or MetaCyc, so a group may be only a fragment of its pathway.

1. Fatty acid  CoA ligase  hexadecanoate, EC 6.2.1.3
   ATP + CoA + Hexadecanoate (n-C16:0) → AMP + Palmitoyl-CoA (n-C16:0CoA) + Diphosphate  (cytosol)
   Genes: YP_006121297.1

2. Fatty acid  CoA ligase  hexadecenoate
   ATP + CoA + Hexadecenoate (n-C16:1) → AMP + Hexadecenoyl-CoA (n-C16:1CoA) + Diphosphate  (cytosol)
   Genes: YP_006121297.1

3. Fatty acid  CoA ligase  octadecanoate, EC 6.2.1.3
   ATP + CoA + Octadecanoate (n-C18:0) → AMP + Diphosphate + Stearoyl-CoA (n-C18:0CoA)  (cytosol)
   Genes: YP_006121297.1

4. Fatty acid  CoA ligase  octadecenoate
   ATP + CoA + Octadecenoate (n-C18:1) → AMP + Octadecenoyl-CoA (n-C18:1CoA) + Diphosphate  (cytosol)
   Genes: YP_006121297.1

5. Fatty-acid--CoA ligase (octanoate), EC 6.2.1.3
   ATP + CoA + Octanoate (n-C8:0) → AMP + Octanoyl-CoA (n-C8:0CoA) + Diphosphate  (cytosol)
   Genes: YP_006121297.1